Cysteine and methionine metabolism in Alkalilimnicola ehrlichii MLHE-1
Subsystem of KBase model GCF_000014785.1, a genome-scale metabolic model of Alkalilimnicola ehrlichii MLHE-1. It holds 14 reactions and 16 genes.
The model file names no subsystems; reactions are grouped by the subsystem or pathway that their identifiers have in BiGG, VMH, KEGG or MetaCyc, so a group may be only a fragment of its pathway.

- Acetyl-CoA + L-Serine => CoA + O-Acetyl-L-serine in the cytosol. acetyl-CoA:L-serine O-acetyltransferase (EC 2.3.1.30), encoded by MLG_RS06355.
- H2S + O-Acetyl-L-serine => Acetate + L-Cysteine in the cytosol. O3-acetyl-L-serine:hydrogen-sulfide 2-amino-2-carboxyethyltransferase (EC 2.5.1.47, 2.5.1.65), encoded by MLG_RS08770 and MLG_RS06900.
- methylthioribose-1-phosphate <=> methylthioribulose-1-phosphate in the cytosol. 5-Methylthio-5-deoxy-D-ribose-1-phosphate ketol-isomerase (EC 5.3.1.23), encoded by MLG_RS04705.
- H2S + O-Succinyl-L-homoserine => Succinate + Homocysteine in the cytosol. O4-succinyl-L-homoserine:hydrogen sulfide S-(3-amino-3-carboxypropyl)transferase (EC 2.5.1.-, 2.5.1.48), encoded by MLG_RS08250 and MLG_RS06340 and MLG_RS10660.
- Homocysteine + 5-Methyltetrahydropteroyltri-L-glutamate <=> L-Methionine + Tetrahydropteroyltri-L-glutamate in the cytosol. 5-Methyltetrahydropteroyltri-L-glutamate:L-homocysteine S-methyltransferase (EC 2.1.1.14), encoded by MLG_RS10680.
- H2O + ATP + L-Methionine => Phosphate + PPi + S-Adenosyl-L-methionine + H+ in the cytosol. ATP:L-methionine S-adenosyltransferase (EC 2.5.1.6), encoded by MLG_RS11460.
- S-Adenosyl-L-methionine + H+ => CO2 + S-Adenosylmethioninamine in the cytosol. S-adenosyl-L-methionine carboxy-lyase [(5-deoxy-5-adenosyl)(3-aminopropyl)methylsulfonium-forming] (EC 4.1.1.50), encoded by MLG_RS11375.
- Putrescine + S-Adenosylmethioninamine => H+ + 5-Methylthioadenosine + Spermidine in the cytosol. S-Adenosylmethioninamine:putrescine 3-aminopropyltransferase (EC 2.5.1.16), encoded by MLG_RS00370 and MLG_RS01710.
- H2O + L-Methionine + trdox <=> L-Methionine S-oxide + trdrd in the cytosol. L-methionine:oxidized-thioredoxin S-oxidoreductase (EC 1.8.4.13, 1.8.4.14), encoded by MLG_RS06680.
- H2S2O3 + O-Acetyl-L-homoserine + trdrd => Acetate + H+ + Sulfite + Homocysteine + trdox in the cytosol. O-acetyl-L-homoserine acetate-lyase (L-homocysteine forming), encoded by MLG_RS08250 and MLG_RS06340 and MLG_RS10660.
- Homocysteine + 5-Methyltetrahydrofolate <=> L-Methionine + Tetrahydrofolate in the cytosol. 5-Methyltetrahydrofolate:L-homocysteine S-methyltransferase (EC 2.1.1.13), encoded by MLG_RS10810.
- H2O + S-Adenosyl-homocysteine <=> Homocysteine + Adenosine in the cytosol. S-Adenosyl-L-homocysteine hydrolase (EC 3.3.1.1), encoded by MLG_RS11465.
- Acetyl-CoA + L-Homoserine => CoA + O-Acetyl-L-homoserine in the cytosol. Acetyl-CoA:L-homoserine O-acetyltransferase (EC 2.3.1.31), encoded by MLG_RS01720.
- H2S + O-Acetyl-L-homoserine => Acetate + Homocysteine in the cytosol. O-acetyl-L-homoserine:hydrogen sulfide S-(3-amino-3-carboxypropyl)transferase (EC 2.5.1.49, 4.2.99.10), encoded by MLG_RS08250 and MLG_RS06340 and MLG_RS10660.

Genes: MLG_RS06355, MLG_RS08770, MLG_RS06900, MLG_RS04705, MLG_RS08250, MLG_RS06340, MLG_RS10660, MLG_RS10680, MLG_RS11460, MLG_RS06680, MLG_RS01720, MLG_RS10810, MLG_RS00370, MLG_RS01710, MLG_RS11465, MLG_RS11375